One subsystem of 179636.0 (lanl/friendlyNets), a genome-scale metabolic model of Alicycliphilus denitrificans: 4 reactions and 3 genes.
The model file names no subsystems; reactions are grouped by the subsystem or pathway that their identifiers have in BiGG, VMH, KEGG or MetaCyc, so a group may be only a fragment of its pathway.

1. galactarate hydro-lyase (5-dehydro-4-deoxy-D-glucarate-forming), EC 4.2.1.42
   D-Mucic acid => 5-Dehydro-4-deoxy-D-glucarate + H2O  (cytosol)
   Genes: QKD43921.1

2. 5-Dehydro-4-deoxy-D-glucarate hydro-lyase (decarboxylating), EC 4.2.1.41
   H+ + 5-Dehydro-4-deoxy-D-glucarate => H2O + CO2 + 2,5-Dioxopentanoate  (cytosol)
   Genes: QKD43917.1

3. D-glucarate hydro-lyase, EC 4.2.1.40
   D-Glucarate => 2-Dehydro-3-deoxy-D-glucarate + H2O  (cytosol)
   Genes: QKD43914.1

4. D-Glucarate hydro-lyase, EC 4.2.1.40
   D-Glucarate => H2O + 5-Dehydro-4-deoxy-D-glucarate  (cytosol)
   Genes: QKD43914.1

Subsystem: Ascorbate and aldarate metabolism